One subsystem of KBase model GCF_000738435.1, a genome-scale metabolic model of Planktomarina temperata RCA23: 15 reactions and 12 genes.
The model file names no subsystems; reactions are grouped by the subsystem or pathway that their identifiers have in BiGG, VMH, KEGG or MetaCyc, so a group may be only a fragment of its pathway.

- 2-Oxoglutarate + L-Tyrosine ⇌ L-Glutamate + p-hydroxyphenylpyruvate in the cytosol. L-Tyrosine:2-oxoglutarate aminotransferase (EC 2.6.1.1, 2.6.1.5, 2.6.1.57), encoded by (RCA23_RS08815 and RCA23_RS01790 and RCA23_RS05880 and RCA23_RS14295 and RCA23_RS03425) or (RCA23_RS10745 and RCA23_RS05000).
- O2 + p-hydroxyphenylpyruvate ⇌ CO2 + Homogentisate in the cytosol. 4-Hydroxyphenylpyruvate:oxygen oxidoreductase (hydroxylating,decarboxylating) (EC 1.13.11.27), encoded by RCA23_RS12535.
- SHCHC → H2O + Succinylbenzoate in the cytosol. (1R,6R)-6-hydroxy-2-succinylcyclohexa-2,4-diene-1-carboxylate hydrolyase (2-succinylbenzoate-forming) (EC 4.2.1.113), no gene assigned.
- ATP + CoA + Succinylbenzoate → PPi + AMP + H+ + Succinylbenzoyl-CoA in the cytosol. O-Succinylbenzoate:CoA ligase (AMP-forming) (EC 6.2.1.26), no gene assigned.
- Succinylbenzoyl-CoA → CoA + 1-4-Dihydroxy-2-naphthoate in the cytosol. O-Succinylbenzoyl-CoA 1,4-dihydroxy-2-naphthoate-lyase (EC 4.1.3.36), no gene assigned.
- S-Adenosyl-L-methionine + 2-Octaprenyl-6-methoxy-1,4-benzoquinone → S-Adenosyl-homocysteine + H+ + 2-Octaprenyl-3-methyl-6-methoxy-1,4-benzoquinone in the cytosol. rxn03397_c0 (EC 2.1.1.201), no gene assigned.
- S-Adenosyl-L-methionine + 2-Octaprenyl-3-methyl-5-hydroxy-6-methoxy-1,4-benzoquinone ⇌ S-Adenosyl-homocysteine + H+ + Ubiquinone-8 in the cytosol. 3-demethylubiquinone-9 3-o-methyltransferase (EC 2.1.1.64), encoded by RCA23_RS15710.
- S-Adenosyl-L-methionine + 2-Octaprenyl-6-hydroxyphenol ⇌ S-Adenosyl-homocysteine + H+ + 2-Octaprenyl-6-methoxyphenol in the cytosol. S-adenosyl-L-methionine:3-(all-trans-octaprenyl)benzene-1,2-diol 2-O-methyltransferase (EC 2.1.1.222), encoded by RCA23_RS15710.
- NADPH + O2 + H+ + 2-Octaprenyl-3-methyl-6-methoxy-1,4-benzoquinone → H2O + NADP + 2-Octaprenyl-3-methyl-5-hydroxy-6-methoxy-1,4-benzoquinone in the cytosol. 2-Octaprenyl-3-methyl-6-methoxy-1,4-benzoquinone ,NADPH2:oxygen oxidoreductase (EC 1.14.13.-), encoded by RCA23_RS00265.
- Chorismate → Isochorismate in the cytosol. Chorismate hydroxymutase (EC 5.4.4.2, 5.4.99.6), no gene assigned.
- Chorismate → Pyruvate + 4-Hydroxybenzoate in the cytosol. chorismate pyruvate-lyase (4-hydroxybenzoate-forming) (EC 4.1.3.40), no gene assigned.
- 4-Hydroxybenzoate + Solanesyl diphosphate ⇌ PPi + H+ + Nonaprenyl-4-hydroxybenzoate in the cytosol. solanesyl-diphosphate:4-hydroxybenzoate nonaprenyltransferase (EC 2.5.1.39), encoded by RCA23_RS02860.
- 4-Hydroxybenzoate + Farnesylfarnesylgeraniol → PPi + H+ + 3-Octaprenyl-4-hydroxybenzoate in the cytosol. all-trans-octaprenyl-diphosphate:4-hydroxybenzoate 3-octaprenyltransferase (EC 2.5.1.-, 2.5.1.39), encoded by RCA23_RS02860.
- H+ + 3-Octaprenyl-4-hydroxybenzoate → CO2 + 2-Octaprenylphenol in the cytosol. 3-octaprenyl-4-hydroxybenzoate carboxy-lyase (EC 4.1.1.-), no gene assigned.
- NADPH + O2 + H+ + 2-Octaprenylphenol → H2O + NADP + 2-Octaprenyl-6-hydroxyphenol in the cytosol. rxn03394 (EC 1.14.13.-), encoded by RCA23_RS15815.

Genes: RCA23_RS15710, RCA23_RS02860, RCA23_RS08815, RCA23_RS01790, RCA23_RS05880, RCA23_RS14295, RCA23_RS03425, RCA23_RS10745, RCA23_RS05000, RCA23_RS00265, RCA23_RS12535, RCA23_RS15815

Subsystem: Ubiquinone and other terpenoid-quinone biosynthesis